One subsystem of SRR22360831_bin.3 (ParkinsonLab/Chicken_microbiome), a genome-scale metabolic model of an organism or community that the file does not name: 4 reactions.
The model file names no subsystems; reactions are grouped by the subsystem or pathway that their identifiers have in BiGG, VMH, KEGG or MetaCyc, so a group may be only a fragment of its pathway.

reaction | equation | compartment | EC | gene rule | PMID
(R)-Propane-1,2-diol transport via diffusion (extracellular to periplasm) | (R)-1,2-Propanediol [cytosol] ⇌ (R)-1,2-Propanediol [extracellular space] | several | - | - | -
Dimethyl sulfoxide transport via diffusion (extracellular to periplasm) | DMSO [cytosol] ⇌ DMSO [extracellular space] | several | - | - | -
Indole transport via diffusion (extracellular to periplasm) | indol [cytosol] ⇌ indol [extracellular space] | several | - | - | -
vitamin B6 transport (Plasma membrane) | Pyridoxol [extracellular space] ⇌ Pyridoxol [cytosol] | several | - | - | -

Subsystem: Transport, Outer Membrane Porin